One subsystem of AGORA2 Escherichia coli TA280, a genome-scale metabolic model of Escherichia coli TA280, version 2.01: 30 reactions and 18 genes.

1. 3-deoxy-D-manno-octulosonic-acid 8-phosphate synthease, reversible, EC 2.5.1.55
   D-Arabinose 5-phosphate + H2O + Phosphoenolpyruvate <-> 3-Deoxy-D-manno-octulosonate 8-phosphate + phosphate  (cytosol)
   Genes: ECNG_RS08830

2. 3-deoxy-manno-octulosonate-8-phosphatase, EC 3.1.3.45
   H2O + 3-Deoxy-D-manno-octulosonate 8-phosphate -> 3-Deoxy-D-manno-2-octulosonate + phosphate  (cytosol)
   Genes: ECNG_RS20985

3. 3-deoxy-manno-octulosonate cytidylyltransferase, EC 2.7.7.38
   CTP + 3-Deoxy-D-manno-2-octulosonate -> CMP-3-deoxy-D-manno-octulosonate + Diphosphate  (cytosol)
   Genes: ECNG_RS07060

4. 3-deoxy-D-manno-octulosonic acid transferase, EC 2.4.99.13
   CMP-3-deoxy-D-manno-octulosonate + KDO-lipid IV(A) <-> CMP + H+ + KDO(2)-lipid IV(A)  (cytosol)

5. Endotoxin Synthesis (lauroyl transferase), EC 2.3.1.-
   Dodecanoyl-ACP (n-C12:0ACP) + KDO(2)-lipid IV(A) -> acyl carrier protein + KDO(2)-lipid IV(A) with laurate  (cytosol)
   Genes: ECNG_RS15735 or ECNG_RS07765 or ECNG_RS12905

6. Endotoxin Synthesis (myristoyl transferase), EC 2.3.1.-
   KDO(2)-lipid IV(A) with laurate + Myristoyl-ACP (n-C14:0ACP) -> acyl carrier protein + KDO(2)-lipid (A)  (cytosol)

7. heptosyltransferase I (LPS core synthesis), EC 2.4.1.-
   ADP-L-glycero-D-manno-heptose + KDO(2)-lipid (A) -> ADP + H+ + heptosyl-kdo2-lipidA  (cytosol)
   Genes: ECNG_RS23270

8. heptosyltransferase II (LPS core synthesis), EC 2.4.1.-
   ADP-L-glycero-D-manno-heptose + heptosyl-kdo2-lipidA -> ADP + H+ + heptosyl-heptosyl-kdo2-lipidA  (cytosol)
   Genes: ECNG_RS23265

9. LPS heptose kinase I (LPS core synthesis), EC 2.7.1.166
   ATP + heptosyl-heptosyl-kdo2-lipidA -> ADP + H+ + phospho-heptosyl-heptosyl-kdo2-lipidA  (cytosol)
   Genes: ECNG_RS23305

10. heptosyltransferase III (LPS core synthesis), EC 2.4.1.-
   ADP-L-glycero-D-manno-heptose + phospho-heptosyl-heptosyl-kdo2-lipidA -> ADP + H+ + heptosyl-phospho-heptosyl-heptosyl-kdo2-lipidA  (cytosol)

11. LPS heptose kinase II (LPS core synthesis), EC 2.7.1.167
   ATP + heptosyl-phospho-heptosyl-heptosyl-kdo2-lipidA -> ADP + H+ + phospho-heptosyl-phospho-heptosyl-heptosyl-kdo2-lipidA  (cytosol)
   Genes: ECNG_RS23290

12. 3-deoxy-D-manno-octulosonic acid transferase III (LPS core biosynthesis), EC 2.4.99.12
   CMP-3-deoxy-D-manno-octulosonate + phospho-heptosyl-phospho-heptosyl-heptosyl-kdo2-lipidA -> CMP + H+ + kdo-phospho-heptosyl-phospho-heptosyl-heptosyl-kdo2-lipidA  (cytosol)

13. rhamnosyltransferase I (LPS core biosynthesis), EC 2.4.1.-
   dTDP-L-rhamnose + kdo-phospho-heptosyl-phospho-heptosyl-heptosyl-kdo2-lipidA -> dTDP + H+ + inner core oligosaccharide lipid A (E coli)  (cytosol)

14. glucosyltransferase I (LPS core synthesis), EC 2.4.1.-
   inner core oligosaccharide lipid A (E coli) + UDPglucose -> glucosyl-inner core oligosaccharide lipid A + H+ + UDP  (cytosol)
   Genes: ECNG_RS23310

15. galactosyltransferase I (LPS core synthesis), EC 2.4.1.-
   glucosyl-inner core oligosaccharide lipid A + UDPglucose -> galactosyl-glucosyl-inner core oligosaccharide lipid A + H+ + UDP  (cytosol)

16. glucosyltransferase II (LPS core synthesis), EC 2.4.1.-
   galactosyl-glucosyl-inner core oligosaccharide lipid A + UDPglucose -> glucosyl-galactosyl-glucosyl-inner core oligosaccharide lipid A + H+ + UDP  (cytosol)

17. glucosyltransferase III (LPS core synthesis), EC 2.4.1.-
   glucosyl-galactosyl-glucosyl-inner core oligosaccharide lipid A + UDPglucose -> glucosyl-glucosyl-galactosyl-glucosyl-inner core oligosaccharide lipid A + H+ + UDP  (cytosol)
   Genes: ECNG_RS23285

18. heptosyltransferase IV (LPS core synthesis), EC 2.4.1.56
   ADP-L-glycero-D-manno-heptose + glucosyl-glucosyl-galactosyl-glucosyl-inner core oligosaccharide lipid A -> ADP + core oligosaccharide lipid A + H+  (cytosol)

19. 3-deoxy-D-manno-octulosonic acid transferase, EC 2.4.99.12
   CMP-3-deoxy-D-manno-octulosonate + 2,3,23-Tetrakis(beta-hydroxymyristoyl)-D-glucosaminyl-1,6-beta-D-glucosamine 1,4-bisphosphate -> CMP + H+ + KDO-lipid IV(A)  (cytosol)

20. sedoheptulose 7-phosphate isomerase (reversible), EC 5.3.1.-
   Sedoheptulose 7-phosphate <-> D-Glycero-D-manno-heptose 7-phosphate  (cytosol)

21. D-glycero-D-manno-heptose 7-phosphate kinase, EC 2.7.1.167, 2.7.7.70
   ATP + D-Glycero-D-manno-heptose 7-phosphate -> ADP + D-Glycero-D-manno-heptose 1,7-bisphosphate + H+  (cytosol)

22. D-glycero-D-manno-heptose 1,7-bisphosphate phosphatase, EC 3.1.3.82, 3.1.3.83
   D-Glycero-D-manno-heptose 1,7-bisphosphate + H2O -> D-Glycero-D-manno-heptose 1-phosphate + phosphate  (cytosol)
   Genes: ECNG_RS02525

23. D-glycero-D-manno-hepose 1-phosphate adenyltransferase, EC 2.7.1.167, 2.7.7.70
   ATP + D-Glycero-D-manno-heptose 1-phosphate + H+ -> ADP-D-glycero-D-manno-heptose + Diphosphate  (cytosol)

24. ADP-D-glycero-D-manno-heptose epimerase, EC 5.1.3.20
   ADP-D-glycero-D-manno-heptose -> ADP-L-glycero-D-manno-heptose  (cytosol)
   Genes: ECNG_RS23260

25. dTDP-4-dehydrorhamnose reductase, reversible, EC 1.1.1.133
   dTDP-4-dehydro-6-deoxy-L-mannose(2-) + H+ + NADPH <-> dTDP-L-rhamnose + NADP+  (cytosol)

26. UDP-3-O-acetylglucosamine deacetylase, EC 3.5.1.108
   H2O + UDP-3-O-(3-hydroxytetradecanoyl)-N-acetylglucosamine -> Acetate + UDP-3-O-(3-hydroxytetradecanoyl)-D-glucosamine  (cytosol)
   Genes: ECNG_RS02010

27. UDP-3-O-(3-hydroxymyristoyl)glucosamine acyltransferase, EC 2.3.1.191
   (R)-3-Hydroxytetradecanoyl-[acyl-carrier protein] + UDP-3-O-(3-hydroxytetradecanoyl)-D-glucosamine -> acyl carrier protein + H+ + UDP-2,3-bis(3-hydroxytetradecanoyl)glucosamine  (cytosol)
   Genes: ECNG_RS02415

28. Lipid A disaccaride synthase, EC 2.4.1.182
   2,3-Bis(3-hydroxytetradecanoyl)-beta-D-glucosaminyl 1-phosphate + UDP-2,3-bis(3-hydroxytetradecanoyl)glucosamine -> H+ + Lipid A Disaccharide + UDP  (cytosol)
   Genes: ECNG_RS02430

29. Tetraacyldisaccharide 4kinase, EC 2.7.1.130
   ATP + Lipid A Disaccharide -> ADP + H+ + 2,3,23-Tetrakis(beta-hydroxymyristoyl)-D-glucosaminyl-1,6-beta-D-glucosamine 1,4-bisphosphate  (cytosol)

30. UDP-sugar hydrolase, EC 3.6.1.45
   H2O + UDP-2,3-bis(3-hydroxytetradecanoyl)glucosamine -> 2 H+ + 2,3-Bis(3-hydroxytetradecanoyl)-beta-D-glucosaminyl 1-phosphate + UMP  (cytosol)
   Genes: ECNG_RS04640

Genes: ECNG_RS23260, ECNG_RS15735, ECNG_RS07765, ECNG_RS12905, ECNG_RS23310, ECNG_RS23285, ECNG_RS02525, ECNG_RS23305, ECNG_RS23290, ECNG_RS23270, ECNG_RS23265, ECNG_RS07060, ECNG_RS20985, ECNG_RS08830, ECNG_RS02430, ECNG_RS02415, ECNG_RS02010, ECNG_RS04640

Subsystem: Lipopolysaccharide biosynthesis